Path2Models BMID000000140969: Dioxin degradation
Organism: Desulfitobacterium hafniense (strain Y51)
2 reactions and 3 genes.
The model assigns no subsystems; reactions are grouped by the KEGG pathway of their KEGG reaction, so a group may be only a fragment of its pathway. Arrows are two-way because the pipeline did not curate directions.

1. acetaldehyde:NAD+ oxidoreductase (CoA-acetylating) (MNXR353_i), EC 1.2.1.10
   H(+) + NADH(2-) + acetyl-CoA(4-) <-> CoA + acetaldehyde + NAD(+)  (intracellular)
   Genes: DSY0406 or DSY4993

2. 4-hydroxy-2-oxopentanoate pyruvate-lyase (acetaldehyde-forming) (MNXR2997_i), EC 4.1.3.39
   pyruvate + acetaldehyde <-> 4-hydroxy-2-oxopentanoate  (intracellular)
   Genes: DSY3306